B_producta (DriesClose/Validation-PaRMMoSaHN): Rubisco shunt
Organism: an organism or community that the file does not name
24 reactions and 6 genes.

reaction | equation | compartment | EC | gene rule | PMID
rxn00459_c0: 2-phospho-D-glycerate hydro-lyase (phosphoenolpyruvate-forming) | 2-Phospho-D-glycerate ⇌ H2O + Phosphoenolpyruvate | cytosol | 4.2.1.11 | OCPOBL_03835 | -
rxn00148_c0: ATP:pyruvate 2-O-phosphotransferase | H+ + ADP + Phosphoenolpyruvate → Pyruvate + ATP | cytosol | 2.7.1.40 | OCPOBL_28815 | -
rxn00304_c0: GTP:pyruvate 2-O-phosphotransferase | H+ + Phosphoenolpyruvate + GDP → Pyruvate + GTP | cytosol | 2.7.1.40 | OCPOBL_28815 | -
rxn00411_c0: CTP:pyruvate 2-O-phosphotransferase | H+ + Phosphoenolpyruvate + CDP → Pyruvate + CTP | cytosol | 2.7.1.40 | OCPOBL_28815 | -
rxn00460_c0: UTP:pyruvate 2-O-phosphotransferase | H+ + UDP + Phosphoenolpyruvate → Pyruvate + UTP | cytosol | 2.7.1.40 | OCPOBL_28815 | -
rxn00517_c0: ITP:pyruvate 2-O-phosphotransferase | H+ + Phosphoenolpyruvate + IDP → Pyruvate + ITP | cytosol | 2.7.1.40 | OCPOBL_28815 | -
rxn00840_c0: dATP:pyruvate 2-O-phosphotransferase | H+ + Phosphoenolpyruvate + dADP → Pyruvate + dATP | cytosol | 2.7.1.40 | OCPOBL_28815 | -
rxn01354_c0: dGTP:pyruvate 2-O-phosphotransferase | H+ + Phosphoenolpyruvate + dGDP → Pyruvate + dGTP | cytosol | 2.7.1.40 | OCPOBL_28815 | -
rxn01667_c0: NTP:pyruvate O2-phosphotransferase | H+ + Phosphoenolpyruvate + NDP → Pyruvate + NTP | cytosol | 2.7.1.40 | OCPOBL_28815 | -
rxn01106_c0: 2-Phospho-D-glycerate 2,3-phosphomutase | 2-Phospho-D-glycerate ⇌ 3-Phosphoglycerate | cytosol | 5.4.2.12 | OCPOBL_03795 | -
rxn02936_c0: 3-Phospho-D-erythronate hydro-lyase | 3-Phospho-D-erythronate ⇌ H2O + Phosphoenol-4-deoxy-3-tetrulosonate | cytosol | 4.2.1.11 | OCPOBL_03835 | -
rxn00777_c0: D-ribose-5-phosphate aldose-ketose-isomerase | ribose-5-phosphate ⇌ D-Ribulose5-phosphate | cytosol | 5.3.1.6 | OCPOBL_14460 | -
rxn01116_c0: D-Ribulose-5-phosphate 3-epimerase | D-Ribulose5-phosphate ⇌ D-Xylulose5-phosphate | cytosol | 5.1.3.1 | OCPOBL_02120 | -
rxn00785_c0: D-Fructose 6-phosphate:D-glyceraldehyde-3-phosphate glycolaldehyde transferase | D-fructose-6-phosphate + Glyceraldehyde3-phosphate ⇌ D-Xylulose5-phosphate + D-Erythrose4-phosphate | cytosol | 2.2.1.1 | - | -
rxn01200_c0: Sedoheptulose-7-phosphate:D-glyceraldehyde-3-phosphate glycolaldehyde transferase | Glyceraldehyde3-phosphate + Sedoheptulose7-phosphate ⇌ ribose-5-phosphate + D-Xylulose5-phosphate | cytosol | 2.2.1.1 | - | -
rxn04443_c0: sedoheptulose-7-phosphate:D-glyceraldehyde-3-phosphate glycolaldehydetransferase | ribose-5-phosphate + Aminofructose 6-phosphate ⇌ Sedoheptulose7-phosphate + Iminoerythrose 4-phosphate | cytosol | 2.2.1.1 | - | -
rxn01333_c0: sedoheptulose-7-phosphate:D-glyceraldehyde-3-phosphate glyceronetransferase | Glyceraldehyde3-phosphate + Sedoheptulose7-phosphate ⇌ D-fructose-6-phosphate + D-Erythrose4-phosphate | cytosol | 2.2.1.2 | OCPOBL_22925 | -
rxn15271_c0: beta-D-Fructose 6-phosphate:D-glyceraldehyde-3-phosphate glycolaldehyde transferase | Glyceraldehyde3-phosphate + 6-O-phosphonato-beta-D-fructofuranose ⇌ D-Xylulose5-phosphate + D-Erythrose4-phosphate | cytosol | 2.2.1.1 | - | -
rxn04676_c0: D-xylulose-5-phosphate:thiamin diphosphate glycolaldehydetransferase | TPP + D-Xylulose5-phosphate ⇌ Glyceraldehyde3-phosphate + 2-(1,2-Dihydroxyethyl)-TPP | cytosol | 2.2.1.1 | - | -
rxn15228_c0: Sedoheptulose-7-phosphate:D-glyceraldehyde-3-phosphate glycolaldehyde transferase | Glyceraldehyde3-phosphate + Sedoheptulose7-phosphate ⇌ D-Xylulose5-phosphate + alpha-D-Ribose 5-phosphate | cytosol | 2.2.1.1 | - | -
rxn15114_c0: D-ribose-5-phosphate aldose-ketose-isomerase | alpha-D-Ribose 5-phosphate ⇌ D-Ribulose5-phosphate | cytosol | 5.3.1.6 | OCPOBL_14460 | -
rxn15630_c0: sedoheptulose-7-phosphate:D-glyceraldehyde-3-phosphate glycolaldehydetransferase | Aminofructose 6-phosphate + alpha-D-Ribose 5-phosphate ⇌ Sedoheptulose7-phosphate + Iminoerythrose 4-phosphate | cytosol | 2.2.1.1 | - | -
rxn04678_c0: D-Sedoheptulose-7-phosphate:thiamin diphosphate glycolaldehydetransferase | TPP + Sedoheptulose7-phosphate ⇌ ribose-5-phosphate + 2-(1,2-Dihydroxyethyl)-TPP | cytosol | 2.2.1.1 | - | -
rxn15640_c0: D-Sedoheptulose-7-phosphate:thiamin diphosphate glycolaldehydetransferase | TPP + Sedoheptulose7-phosphate ⇌ 2-(1,2-Dihydroxyethyl)-TPP + alpha-D-Ribose 5-phosphate | cytosol | 2.2.1.1 | - | -